Pathway: Carbon fixation pathways in prokaryotes - Actinomyces sp. 432
KEGG pathway actz00720
Organism: Actinomyces sp. 432 (Prokaryotes > Bacteria > Actinomycetota > Actinomyces)
Genes are placed on KEGG's reference pathway by orthology. The organism may not use every step.
Only part of this genome's gene assignments is listed here.
Class: Metabolism > Energy metabolism

Phosphate acetyltransferase-acetate kinase pathway, acetyl-CoA => acetate (module M00579, complete in this genome)
1. Acetyl-CoA <=> Acetyl phosphate. Acetyl-CoA + Orthophosphate <=> CoA + Acetyl phosphate (R00230, EC 2.3.1.8). Catalysed by phosphate acetyltransferase: CWT12_10080.
2. Acetyl phosphate <=> Acetate. ATP + Acetate <=> ADP + Acetyl phosphate (R00315, EC 2.7.2.1). Catalysed by acetate kinase: CWT12_10085.

Reductive citrate cycle (Arnon-Buchanan cycle) (module M00173, partly present)
1. Acetyl-CoA => Pyruvate. 2 Reduced ferredoxin + Acetyl-CoA + CO2 + 2 H+ <=> 2 Oxidized ferredoxin + Pyruvate + CoA (R01196, EC 1.2.7.1). Catalysed by pyruvate ferredoxin oxidoreductase alpha subunit: porA (CWT12_04930); pyruvate ferredoxin oxidoreductase beta subunit: CWT12_04935; pyruvate ferredoxin oxidoreductase gamma subunit: CWT12_04925.
2. Pyruvate => Phosphoenolpyruvate. ATP + Pyruvate + Orthophosphate <=> AMP + Phosphoenolpyruvate + Diphosphate (R00206, EC 2.7.9.1). Catalysed by pyruvate, orthophosphate dikinase: CWT12_11415.
3. Phosphoenolpyruvate => Oxaloacetate. Reaction R00345.
4. Oxaloacetate => (S)-Malate. (S)-Malate + NAD+ <=> Oxaloacetate + NADH + H+ (R00342, EC 1.1.1.37). Catalysed by malate dehydrogenase: CWT12_04375.
5. (S)-Malate <=> Fumarate. (S)-Malate <=> Fumarate + H2O (R01082, EC 4.2.1.2). Catalysed by fumarate hydratase, class II: fumC (CWT12_04560).
6. Fumarate <=> Succinate. Quinone + Succinate <=> Hydroquinone + Fumarate (R02164, EC 1.3.5.1). Catalysed by succinate dehydrogenase flavoprotein subunit: sdhA (CWT12_03005); succinate dehydrogenase iron-sulfur subunit: CWT12_03000, CWT12_10165; succinate dehydrogenase cytochrome b subunit: CWT12_03010, CWT12_10175.
7. Succinate => Succinyl-CoA. Reaction R00405.
8. Succinyl-CoA => 2-Oxoglutarate. Reaction R01197.
9. 2-Oxoglutarate => Isocitrate. Isocitrate + NADP+ <=> 2-Oxoglutarate + CO2 + NADPH + H+ (R00267, EC 1.1.1.42). Catalysed by isocitrate dehydrogenase: CWT12_04130.
10. Isocitrate => cis-Aconitate. Isocitrate <=> cis-Aconitate + H2O (R01900, EC 4.2.1.3). Catalysed by aconitate hydratase: acnA (CWT12_04920).
11. cis-Aconitate => Citrate. Citrate <=> cis-Aconitate + H2O (R01325, EC 4.2.1.3). Catalysed by aconitate hydratase: acnA.
12. Citrate => (3S)-Citryl-CoA. Reaction R01322.
13. (3S)-Citryl-CoA => Oxaloacetate + Acetyl-CoA. Reaction R00354.

Modules complete in this genome
* Phosphate acetyltransferase-acetate kinase pathway, acetyl-CoA => acetate (M00579)
